A KEGG organism pathway
Organism: Bibersteinia trehalosi USDA-ARS-USMARC-188 (Prokaryotes > Bacteria > other Gammaproteobacteria > Bibersteinia)
Derived from the reference map by orthology, which does not show that the pathway is active here.

Reactions
  Cyclohexane-1-carboxylate => trans-4-Hydroxycyclohexanecarboxylate. Cyclohexane-1-carboxylate + 2 Reduced ferredoxin + Oxygen + 2 H+ <=> trans-4-Hydroxycyclohexanecarboxylate + 2 Oxidized ferredoxin + H2O (R13327, EC 1.14.15.40). Catalysed by ferredoxin, 2Fe-2S: F542_8560.
  2-Hydroxymuconate <=> gamma-Oxalocrotonate (R03966, EC 5.3.2.6). Catalysed by 4-oxalocrotonate tautomerase: F542_15560, F542_20670.
  3-Oxoadipyl-CoA => Succinyl-CoA + Acetyl-CoA. Succinyl-CoA + Acetyl-CoA <=> CoA + 3-Oxoadipyl-CoA (R00829, EC 2.3.1.16). Catalysed by acetyl-CoA acyltransferase: F542_12520.
  2-Carboxy-2,5-dihydro-5-oxofuran-2-acetate <=> 2-Oxo-2,3-dihydrofuran-5-acetate. 2-Carboxy-2,5-dihydro-5-oxofuran-2-acetate <=> 2-Oxo-2,3-dihydrofuran-5-acetate + CO2 (R03470, EC 4.1.1.44). Catalysed by 4-carboxymuconolactone decarboxylase: F542_19450.
  3-Hydroxypimeloyl-CoA => 3-Oxopimeloyl-CoA. 3-Hydroxypimeloyl-CoA + NAD+ <=> 3-Oxopimeloyl-CoA + NADH + H+ (R05305, EC 1.1.1.35). Catalysed by 3-hydroxyacyl-CoA dehydrogenase / enoyl-CoA hydratase / 3-hydroxybutyryl-CoA epimerase: F542_12510.
  3-Oxopimeloyl-CoA => Glutaryl-CoA. 3-Oxopimeloyl-CoA + CoA <=> Glutaryl-CoA + Acetyl-CoA (R05586, EC 2.3.1.16). Catalysed by acetyl-CoA acyltransferase: F542_12520.
  Crotonoyl-CoA => (S)-3-Hydroxybutanoyl-CoA. (S)-3-Hydroxybutanoyl-CoA <=> Crotonoyl-CoA + H2O (R03026, EC 4.2.1.17). Catalysed by 3-hydroxyacyl-CoA dehydrogenase / enoyl-CoA hydratase / 3-hydroxybutyryl-CoA epimerase: F542_12510.
  Acetoacetyl-CoA => Acetyl-CoA. 2 Acetyl-CoA <=> CoA + Acetoacetyl-CoA (R00238, EC 2.3.1.16, 2.3.1.9). Catalysed by acetyl-CoA C-acetyltransferase: F542_13360; acetyl-CoA acyltransferase: F542_12520.
  Glutaconyl-1-CoA => Crotonoyl-CoA. Glutaconyl-1-CoA <=> Crotonoyl-CoA + CO2 (R03028, EC 1.3.8.6, 7.2.4.5). Catalysed by carboxybiotin decarboxylase: F542_6220.

Name of this pathway: Benzoate degradation - Bibersteinia trehalosi USDA-ARS-USMARC-188
KEGG pathway btre00362
Class: Metabolism > Xenobiotics biodegradation and metabolism
